Path2Models BMID000000140657: Phenylalanine, tyrosine and tryptophan biosynthesis
Organism: Aeromonas veronii (strain B565)
34 reactions and 41 genes.
The model assigns no subsystems; reactions are grouped by the KEGG pathway of their KEGG reaction, so a group may be only a fragment of its pathway. Arrows are two-way because the pipeline did not curate directions.

reaction | equation | compartment | EC | gene rule | PMID
MNXR5139_i: L-serine hydro-lyase [adding 1-C-(indol-3-yl)glycerol 3-phosphate; L-tryptophan and glyceraldehyde-3-phosphate-forming] | H2O + D-glyceraldehyde 3-phosphate + L-tryptophan zwitterion <=> L-serine + (1S,2R)-1-C-(indol-3-yl)glycerol 3-phosphate(2-) | intracellular | 4.2.1.20 | B565_2826 or B565_2827 or MetaCyc_GHKF_2911_MONOMER | -
MNXR5141_i: (1S,2R)-1-C-(indol-3-yl)glycerol 3-phosphate D-glyceraldehyde-3-phosphate-lyase | indole + D-glyceraldehyde 3-phosphate <=> (1S,2R)-1-C-(indol-3-yl)glycerol 3-phosphate(2-) | intracellular | 4.1.2.8, 4.2.1.20 | B565_2827 or MetaCyc_GHKF_2911_MONOMER or MetaCyc_GHKF_2912_MONOMER | -
MNXR3091_i: 1-(2-Carboxyphenylamino)-1-deoxy-D-ribulose-5-phosphate carboxy-lyase(cyclizing) | H(+) + 1-(2-carboxylatophenylamino)-1-deoxy-D-ribulose 5-phosphate(3-) <=> CO(2) + H2O + (1S,2R)-1-C-(indol-3-yl)glycerol 3-phosphate(2-) | intracellular | 4.1.1.48 | B565_2825 or MetaCyc_GHKF_2910_MONOMER | -
MNXR4404_i: prephenate hydro-lyase (decarboxylating; phenylpyruvate-forming) | H(+) + prephenate <=> CO(2) + H2O + keto-phenylpyruvate | intracellular | 1.3.1.12, 4.2.1.51, 4.2.1.91 | B565_3120 or MetaCyc_GHKF_3208_MONOMER | -
MNXR8552_i: L-arogenate hydro-lyase (decarboxylating; L-phenylalanine-forming) | H(+) + L-arogenate(1-) <=> CO(2) + H2O + L-phenylalanine | intracellular | 4.2.1.51, 4.2.1.91 | B565_3120 | -
MNXR4402_i: Prephenate:NAD+ oxidoreductase(decarboxylating) | prephenate + NAD(+) <=> NADH(2-) + CO(2) + 3-(4-hydroxyphenyl)pyruvate | intracellular | 1.3.1.12, 1.3.1.43, 1.3.1.52 | B565_1415 | -
MNXR32524_i: L-tyrosine:2-oxoglutarate aminotransferase | 2-oxoglutarate + L-tyrosine zwitterion <=> 3-(4-hydroxyphenyl)pyruvate + L-glutamate | intracellular | 2.6.1.1, 2.6.1.5, 2.6.1.57, 2.6.1.9 | B565_1879 or B565_3541 | -
MNXR4403_i: Prephenate:NADP+ oxidoreductase(decarboxylating) | CO(2) + 3-(4-hydroxyphenyl)pyruvate + NADPH <=> NADP(+) + prephenate | intracellular | 1.3.1.13, 1.3.1.43 | B565_1415 | -
MNXR55917_i: Shikimate:NADP+ 3-oxidoreductase | H(+) + NADPH + 3-Dehydroshikimate <=> NADP(+) + shikimate | intracellular | 1.1.1.25, 1.1.1.282 | B565_3802 or MetaCyc_GHKF_3926_MONOMER | -
MNXR4842_i: ATP:shikimate 3-phosphotransferase | H(+) + 3-phosphoshikimate + ADP <=> ATP + shikimate | intracellular | 2.7.1.71 | B565_0969 or MetaCyc_GHKF_170_MONOMER or MetaCyc_GHKF_1009_MONOMER | -
MNXR59365_i: Shikimate:pyrroloquinoline-quinone 3-oxidoreductase | 3-Dehydroshikimate + pyrroloquinoline quinol(3-) <=> pyrroloquinoline quinone + shikimate | intracellular | 1.1.5.8, 1.1.99.25 | B565_3802 | -
MNXR56274_i: shikimate:NAD+ 3-oxidoreductase | H(+) + NADH(2-) + 3-Dehydroshikimate <=> shikimate + NAD(+) | intracellular | 1.1.1.-, 1.1.1.25, 1.1.1.282 | B565_3802 | -
MNXR7121_i: L-phenylalanine:NAD+ oxidoreductase (deaminating) | H2O + NAD(+) + L-phenylalanine <=> H(+) + NADH(2-) + NH4(+) + keto-phenylpyruvate | intracellular | 1.4.1.20, 1.4.1.9 | B565_1879 or B565_3541 | -
MNXR7251_i: L-arogenate:NAD+ oxidoreductase | NADH(2-) + CO(2) + L-tyrosine zwitterion <=> L-arogenate(1-) + NAD(+) | intracellular | 1.3.1.43, 1.3.1.79 | MetaCyc_GHKF_1470_MONOMER | -
MNXR8691_i: L-arogenate:2-oxoglutarate aminotransferase | oxaloacetate + L-arogenate(1-) <=> L-aspartate(1-) + prephenate | intracellular | 2.6.1.57, 2.6.1.78 | B565_3541 | -
MNXR1159_i: Chorismate pyruvatemutase | chorismate(2-) <=> prephenate | intracellular | 5.4.99.5 | B565_1415 or B565_3120 or MetaCyc_GHKF_3208_MONOMER | -
MNXR33976_i: L-arogenate:2-oxoglutarate aminotransferase | 2-oxoglutarate + L-arogenate(1-) <=> prephenate + L-glutamate | intracellular | 2.6.1.79 | B565_3541 | -
MNXR32168_i: L-Phenylalanine:2-oxoglutarate aminotransferase | 2-oxoglutarate + L-phenylalanine <=> keto-phenylpyruvate + L-glutamate | intracellular | 2.6.1.1, 2.6.1.24, 2.6.1.42, 2.6.1.5, 2.6.1.57, 2.6.1.58, 2.6.1.60, 2.6.1.7, 2.6.1.9 | B565_3541 or B565_1879 or MetaCyc_GHKF_3640_MONOMER or MetaCyc_GHKF_2578_MONOMER | -
MNXR32743_i: Chorismate pyruvate-lyase (amino-accepting) | H(+) + anthranilate + pyruvate + L-glutamate <=> chorismate(2-) + L-glutamine zwitterion | intracellular | 4.1.3.27 | B565_2822 or B565_2823 or MetaCyc_GHKF_2907_MONOMER or MetaCyc_GHKF_2908_MONOMER or MetaCyc_GHKF_4017_MONOMER | -
MNXR1160_i: 5-O-(1-Carboxyvinyl)-3-phosphoshikimate phosphate-lyase (chorismate-forming) | chorismate(2-) + phosphate <=> 5-O-(1-carboxylatovinyl)-3-phosphonatoshikimate | intracellular | 4.2.3.5 | B565_2019 or MetaCyc_GHKF_2089_MONOMER | -
MNXR4464_i: Phosphoenolpyruvate:3-phosphoshikimate 5-O-(1-carboxyvinyl)-transferase | 3-phosphoshikimate + phosphoenolpyruvate <=> 5-O-(1-carboxylatovinyl)-3-phosphonatoshikimate + phosphate | intracellular | 2.5.1.19 | B565_2252 or MetaCyc_GHKF_2326_MONOMER | -
MNXR729_i: chorismate pyruvate-lyase (amino-accepting; anthranilate-forming) | H(+) + anthranilate + H2O + pyruvate <=> NH4(+) + chorismate(2-) | intracellular | 4.1.3.27 | B565_2822 or B565_2823 | -
MNXR10200_i: L-Phenylalanine:oxygen oxidoreductase (deaminating) | H2O + dioxygen + L-phenylalanine <=> NH4(+) + keto-phenylpyruvate + hydrogen peroxide | intracellular | 1.4.3.2 | B565_1879 or B565_3541 | -
MNXR14134_i: L-Tyrosine:oxygen oxidoreductase (deaminating) | H(+) + H2O + dioxygen + L-tyrosine zwitterion <=> H(+) + NH4(+) + 3-(4-hydroxyphenyl)pyruvate + hydrogen peroxide | intracellular | 1.4.3.2 | B565_1879 or B565_3541 | -
MNXR18726_i: L-tyrosine:pyruvate aminotransferase | pyruvate + L-tyrosine zwitterion <=> 3-(4-hydroxyphenyl)pyruvate + L-alanine zwitterion | intracellular | 2.6.1.58 | B565_1879 or B565_3541 | -
MNXR8072_i: L-phenylalanine:pyruvate aminotransferase | pyruvate + L-phenylalanine <=> keto-phenylpyruvate + L-alanine zwitterion | intracellular | 2.6.1.58 | B565_1879 or B565_3541 | -
MNXR4243_i: L-Phenylalanine,tetrahydrobiopterin:oxygen oxidoreductase (4-hydroxylating) | 5,6,7,8-tetrahydrobiopterin + dioxygen + L-phenylalanine <=> H2O + D-erythro-7,8-dihydrobiopterin + L-tyrosine zwitterion | intracellular | 1.14.16.1 | B565_1620 | -
MNXR5140_i: L-serine hydro-lyase (adding indole; L-tryptophan-forming) | H2O + L-tryptophan zwitterion <=> indole + L-serine | intracellular | 4.2.1.122, 4.2.1.20 | B565_2826 or B565_2827 or MetaCyc_GHKF_2911_MONOMER | -
MNXR1486_i: Phosphoenolpyruvate:D-erythrose-4-phosphate C-(1-carboxyvinyl)transferase (phosphate hydrolysing, 2-carboxy-2-oxoethyl-forming) | H2O + D-erythrose 4-phosphate(2-) + phosphoenolpyruvate <=> 7-phospho-2-dehydro-3-deoxy-D-arabino-heptonate + phosphate | intracellular | 2.5.1.54, 4.1.2.15 | B565_1404 or B565_1416 or B565_2251 or B565_2639 or MetaCyc_GHKF_1459_MONOMER | -
MNXR1594_i: 2-Dehydro-3-deoxy-D-arabino-heptonate 7-phosphate phosphate-lyase (cyclyzing) | (-)-3-dehydroquinate + phosphate <=> 7-phospho-2-dehydro-3-deoxy-D-arabino-heptonate | intracellular | 4.2.3.4, 4.6.1.3 | B565_0970 or MetaCyc_GHKF_1010_MONOMER | -
MNXR55047_i: N-(5-Phospho-D-ribosyl)anthranilate:pyrophosphate phosphoribosyl-transferase | anthranilate + 5-phosphoribosyl diphosphate <=> diphosphate(3-) + N-(5-phosphonato-beta-D-ribosyl)anthranilate | intracellular | 2.4.2.18 | B565_2824 or MetaCyc_GHKF_2909_MONOMER | -
MNXR4422_i: N-(5-Phospho-beta-D-ribosyl)anthranilate ketol-isomerase | N-(5-phosphonato-beta-D-ribosyl)anthranilate <=> 1-(2-carboxylatophenylamino)-1-deoxy-D-ribulose 5-phosphate(3-) | intracellular | 5.3.1.24 | B565_2825 or MetaCyc_GHKF_2910_MONOMER | -
MNXR55233_i: 3-Dehydroquinate hydro-lyase | H2O + 3-Dehydroshikimate <=> (-)-3-dehydroquinate | intracellular | 4.2.1.10 | B565_3238 or MetaCyc_GHKF_2105_MONOMER or MetaCyc_GHKF_3329_MONOMER | -
MNXR55234_i: 3-dehydroshikimate hydro-lyase | 3-Dehydroshikimate <=> H2O + 3,4-dihydroxybenzoate | intracellular | 4.2.1.118 | - | -

Genes: B565_2826, B565_2827, MetaCyc_GHKF_2911_MONOMER, B565_1879, B565_3541, MetaCyc_GHKF_3640_MONOMER, MetaCyc_GHKF_2578_MONOMER, B565_1620, B565_1404, B565_1416, B565_2251, B565_2639, MetaCyc_GHKF_1459_MONOMER, B565_2019, MetaCyc_GHKF_2089_MONOMER, MetaCyc_GHKF_2912_MONOMER, B565_2825, MetaCyc_GHKF_2910_MONOMER, B565_2824, MetaCyc_GHKF_2909_MONOMER, B565_2822, B565_2823, MetaCyc_GHKF_2907_MONOMER, MetaCyc_GHKF_2908_MONOMER, MetaCyc_GHKF_4017_MONOMER, B565_1415, B565_3120, MetaCyc_GHKF_3208_MONOMER, B565_2252, MetaCyc_GHKF_2326_MONOMER, B565_0969, MetaCyc_GHKF_170_MONOMER, MetaCyc_GHKF_1009_MONOMER, B565_3802, MetaCyc_GHKF_3926_MONOMER, B565_3238, MetaCyc_GHKF_2105_MONOMER, MetaCyc_GHKF_3329_MONOMER, B565_0970, MetaCyc_GHKF_1010_MONOMER, MetaCyc_GHKF_1470_MONOMER